Fatty acid synthesis in Bacillus cereus IS845 00 (part 2 of 2)
Subsystem of AGORA2 Bacillus cereus IS845 00, a genome-scale metabolic model of Bacillus cereus IS845 00, version 2.01. It holds 132 reactions and 34 genes.

67. 3-hydroxyacyl-CoA dehydratase (3-hydroxyisobutyryl-CoA) (ECOAH12), EC 4.2.1.17
   2-Methylprop-2-enoyl-CoA + Water => (S)-3-Hydroxyisobutyryl-CoA  (cytosol)
   Genes: IGS_RS02930 or WP_000454172.1 or WP_000025005.1 or WP_000911295.1 or WP_000914186.1
   MetaNetX MNXR32870

68. 3-hydroxyacyl-CoA ((R)-3-hydroxybutanoyl-CoA) (ECOAH1R), EC 4.2.1.55
   (R)-3-hydroxybutanoyl-CoA(4-) <=> crotonoyl-CoA(4-) + Water  (cytosol)
   Genes: WP_000939790.1 or IGS_RS12570 or IGS_RS23635 or WP_001067916.1
   MetaNetX MNXR154

69. 3-hydroxyacyl-CoA dehydratase (3-hydroxybutanoyl-CoA) (ECOAH1), EC 4.2.1.17
   (S)-3-hydroxybutanoyl-CoA(4-) <=> crotonoyl-CoA(4-) + Water  (cytosol)
   Genes: WP_000454172.1 or IGS_RS02930 or WP_000911295.1 or WP_000914186.1 or WP_000025005.1
   MetaNetX MNXR1863

70. 2-Methylprop-2-enoyl-CoA (2-Methylbut-2-enoyl-CoA) (ECOAH9), EC 4.2.1.17
   2-methylcrotonoyl-CoA(4-) + Water <=> (2S,3S)-3-hydroxy-2-methylbutanoyl-CoA(4-)  (cytosol)
   Genes: (WP_000914186.1 or WP_000911295.1 or WP_000025005.1 or WP_000454172.1 or IGS_RS02930) or IGS_RS05410
   MetaNetX MNXR1873

71. 3-hydroxyacyl-CoA dehydrogenase (2-Methylacetoacetyl-CoA) (HACD9), EC 1.1.1.35
   (2S,3S)-3-hydroxy-2-methylbutanoyl-CoA(4-) + Nicotinamide adenine dinucleotide <=> 2-methylacetoacetyl-CoA(4-) + proton + Nicotinamide adenine dinucleotide - reduced  (cytosol)
   Genes: (IGS_RS05410 and (IGS_RS05410 or WP_000486346.1)) or (WP_000486346.1 or IGS_RS05410)
   MetaNetX MNXR2909

72. Fatty-Acid- Coenzyme A Ligase (Tetradecanoate) (FACOAL140i), EC 6.2.1.3
   ATP + Coenzyme A + tetradecanoate (n-C14:0) => AMP + Diphosphate + Tetradecanoyl-CoA (n-C14:0CoA)  (cytosol)
   Genes: WP_001055180.1 or IGS_RS15685 or IGS_RS22555 or IGS_RS14680 or IGS_RS02940 or IGS_RS28415 or WP_000980169.1 or IGS_RS12485 or WP_000414713.1 or WP_000281994.1

73. C160 Fatty Acid Activation (FACOAL160i), EC 6.2.1.3
   ATP + Coenzyme A + Hexadecanoate (n-C16:0) => AMP + Palmitoyl-CoA (n-C16:0CoA) + Diphosphate  (cytosol)
   Genes: (WP_000980169.1 or IGS_RS28415 or IGS_RS14680 or IGS_RS02940 or IGS_RS15685 or IGS_RS22555 or WP_001055180.1 or WP_000414713.1 or WP_000281994.1 or IGS_RS12485) or IGS_RS19735

74. Fatty-Acid- Coenzyme A Ligase (Hexadecenoate) (FACOAL161)
   ATP + Coenzyme A + Hexadecenoate (n-C16:1) <=> AMP + Hexadecenoyl-CoA (n-C16:1CoA) + Diphosphate  (cytosol)
   Genes: WP_001055180.1 or IGS_RS15685 or IGS_RS22555 or IGS_RS02940 or IGS_RS14680 or IGS_RS28415 or WP_000980169.1 or IGS_RS12485 or WP_000414713.1 or WP_000281994.1
   MetaNetX MNXR99156

75. C180 Fatty Acid Activation (FACOAL180i), EC 6.2.1.3
   ATP + Coenzyme A + octadecanoate (n-C18:0) => AMP + Diphosphate + Stearoyl-CoA (n-C18:0CoA)  (cytosol)
   Genes: WP_000414713.1 or IGS_RS12485 or WP_000281994.1 or IGS_RS15685 or IGS_RS22555 or WP_001055180.1 or IGS_RS28415 or WP_000980169.1 or IGS_RS14680 or IGS_RS02940

76. C181 Fatty Acid Activation (FACOAL181i), EC 6.2.1.3
   ATP + Coenzyme A + octadecenoate (n-C18:1) => AMP + Octadecenoyl-CoA (n-C18:1CoA) + Diphosphate  (cytosol)
   Genes: IGS_RS02940 or IGS_RS14680 or WP_000980169.1 or IGS_RS28415 or WP_001055180.1 or IGS_RS22555 or IGS_RS15685 or WP_000414713.1 or IGS_RS12485 or WP_000281994.1

77. fatty-acid--CoA ligase (ANTEISO15) (FACOALAI15), EC 6.2.1.3
   ATP + Coenzyme A + Fatty acid (Anteiso-C15:0) <=> fa4coa,Anteiso-C15:0 CoA Anteisopentadecanoyl-CoA + AMP + Diphosphate  (cytosol)
   Genes: WP_000281994.1 or WP_000414713.1 or IGS_RS12485 or WP_000980169.1 or IGS_RS28415 or IGS_RS14680 or IGS_RS02940 or IGS_RS22555 or IGS_RS15685 or WP_001055180.1
   MetaNetX MNXR27602

78. fatty-acid--CoA ligase (ANTEISO17) (FACOALAI17), EC 6.2.1.3
   ATP + Coenzyme A + Fatty acid (Anteiso-C17:0) <=> fa12coa,Anteiso-C17:0 CoA Anteisoheptadecanoyl-CoA + AMP + Diphosphate  (cytosol)
   Genes: IGS_RS14680 or IGS_RS02940 or WP_000980169.1 or IGS_RS28415 or WP_001055180.1 or IGS_RS22555 or IGS_RS15685 or IGS_RS12485 or WP_000281994.1 or WP_000414713.1
   MetaNetX MNXR27605

79. fatty-acid--CoA ligase (ISO14) (FACOALI14), EC 6.2.1.3
   ATP + Coenzyme A + Fatty acid (Iso-C14:0) <=> AMP + fa1coa,Iso-C14:0 CoA Isotetradecanoyl-CoA + Diphosphate  (cytosol)
   Genes: IGS_RS12485 or WP_000281994.1 or WP_000414713.1 or WP_001055180.1 or IGS_RS15685 or IGS_RS22555 or IGS_RS14680 or IGS_RS02940 or WP_000980169.1 or IGS_RS28415
   MetaNetX MNXR27601

80. fatty-acid--CoA ligase (ISO15) (FACOALI15), EC 6.2.1.3
   ATP + Coenzyme A + Fatty acid (Iso-C15:0) <=> AMP + fa3coa,Iso-C15:0 CoA Isopentadecanoyl-CoA + Diphosphate  (cytosol)
   Genes: IGS_RS15685 or IGS_RS22555 or WP_001055180.1 or WP_000980169.1 or IGS_RS28415 or IGS_RS02940 or IGS_RS14680 or IGS_RS12485 or WP_000414713.1 or WP_000281994.1
   MetaNetX MNXR27603

81. fatty-acid--CoA ligase (ISO16) (FACOALI16), EC 6.2.1.3
   ATP + Coenzyme A + Fatty acid (iso-C16:0) <=> AMP + fa6coa,Iso-C16:0 CoA Isohexadecanoyl-CoA + Diphosphate  (cytosol)
   Genes: WP_000281994.1 or WP_000414713.1 or IGS_RS12485 or IGS_RS14680 or IGS_RS02940 or IGS_RS28415 or WP_000980169.1 or WP_001055180.1 or IGS_RS15685 or IGS_RS22555
   MetaNetX MNXR27604

82. fatty-acid--CoA ligase (ISO17) (FACOALI17), EC 6.2.1.3
   ATP + Coenzyme A + Fatty acid (Iso-C17:0) <=> AMP + fa11coa, Iso-C17:0 CoA Isoheptadecanoyl-CoA + Diphosphate  (cytosol)
   Genes: IGS_RS02940 or IGS_RS14680 or IGS_RS28415 or WP_000980169.1 or WP_001055180.1 or IGS_RS22555 or IGS_RS15685 or WP_000414713.1 or WP_000281994.1 or IGS_RS12485
   MetaNetX MNXR27606

83. 3-hydroxyacyl-CoA dehydrogenase (acetoacetyl-CoA) (HACD1), EC 1.1.1.35
   Acetoacetyl-CoA + proton + Nicotinamide adenine dinucleotide - reduced <=> (S)-3-hydroxybutanoyl-CoA(4-) + Nicotinamide adenine dinucleotide  (cytosol)
   Genes: (IGS_RS05410 and (WP_000486346.1 or IGS_RS05410)) or (IGS_RS05410 or WP_000486346.1)
   MetaNetX MNXR2899

84. 3-hydroxyacyl-CoA dehydrogenase (3-oxohexanoyl-CoA) (HACD2), EC 1.1.1.35
   3-Oxohexanoyl-CoA + proton + Nicotinamide adenine dinucleotide - reduced <=> (S)-3-Hydroxyhexanoyl-CoA + Nicotinamide adenine dinucleotide  (cytosol)
   Genes: ((IGS_RS05410 or WP_000486346.1) and IGS_RS05410) or (IGS_RS05410 or WP_000486346.1)
   MetaNetX MNXR2901

85. 3-hydroxyacyl-CoA dehydrogenase (3-oxooctanoyl-CoA) (HACD3), EC 1.1.1.35
   3-Oxooctanoyl-CoA + proton + Nicotinamide adenine dinucleotide - reduced <=> (S)-3-Hydroxyoctanoyl-CoA + Nicotinamide adenine dinucleotide  (cytosol)
   Genes: ((IGS_RS05410 or WP_000486346.1) and IGS_RS05410) or (WP_000486346.1 or IGS_RS05410)
   MetaNetX MNXR2902

86. 3-hydroxyacyl-CoA dehydratase (3-hydroxyoctanoyl-CoA) (ECOAH3), EC 4.2.1.17
   (S)-3-Hydroxyoctanoyl-CoA <=> Water + trans-Oct-2-enoyl-CoA  (cytosol)
   Genes: WP_000911295.1 or WP_000914186.1 or WP_000025005.1 or WP_000454172.1 or IGS_RS02930
   MetaNetX MNXR1867

87. 3-hydroxyacyl-CoA dehydrogenase (3-oxodecanoyl-CoA) (HACD4), EC 1.1.1.35
   3-Oxodecanoyl-CoA + proton + Nicotinamide adenine dinucleotide - reduced <=> (S)-3-Hydroxydecanoyl-CoA + Nicotinamide adenine dinucleotide  (cytosol)
   Genes: (IGS_RS05410 and (WP_000486346.1 or IGS_RS05410)) or (WP_000486346.1 or IGS_RS05410)
   MetaNetX MNXR2903

88. 3-hydroxyacyl-CoA dehydratase (3-hydroxydecanoyl-CoA) (ECOAH4), EC 4.2.1.17
   (S)-3-Hydroxydecanoyl-CoA <=> trans-Dec-2-enoyl-CoA + Water  (cytosol)
   Genes: WP_000914186.1 or WP_000911295.1 or WP_000025005.1 or WP_000454172.1 or IGS_RS02930
   MetaNetX MNXR1868

89. 3-hydroxyacyl-CoA dehydrogenase (3-oxododecanoyl-CoA) (HACD5), EC 1.1.1.35
   3-Oxododecanoyl-CoA + proton + Nicotinamide adenine dinucleotide - reduced <=> (S)-3-Hydroxydodecanoyl-CoA + Nicotinamide adenine dinucleotide  (cytosol)
   Genes: (IGS_RS05410 and (IGS_RS05410 or WP_000486346.1)) or (WP_000486346.1 or IGS_RS05410)
   MetaNetX MNXR2904

90. 3-hydroxyacyl-CoA dehydratase (3-hydroxydodecanoyl-CoA) (ECOAH5), EC 4.2.1.17
   (S)-3-Hydroxydodecanoyl-CoA <=> trans-Dodec-2-enoyl-CoA + Water  (cytosol)
   Genes: WP_000911295.1 or WP_000914186.1 or WP_000025005.1 or WP_000454172.1 or IGS_RS02930
   MetaNetX MNXR1869

91. 3-hydroxyacyl-CoA dehydrogenase (3-oxotetradecanoyl-CoA) (HACD6), EC 1.1.1.35
   3-Oxotetradecanoyl-CoA + proton + Nicotinamide adenine dinucleotide - reduced <=> (S)-3-Hydroxytetradecanoyl-CoA + Nicotinamide adenine dinucleotide  (cytosol)
   Genes: (IGS_RS05410 and (WP_000486346.1 or IGS_RS05410)) or (WP_000486346.1 or IGS_RS05410)
   MetaNetX MNXR2905

92. 3-hydroxyacyl-CoA dehydratase (3-hydroxytetradecanoyl-CoA) (ECOAH6), EC 4.2.1.17
   (S)-3-Hydroxytetradecanoyl-CoA <=> Water + trans-Tetradec-2-enoyl-CoA  (cytosol)
   Genes: IGS_RS02930 or WP_000454172.1 or WP_000025005.1 or WP_000914186.1 or WP_000911295.1
   MetaNetX MNXR1870

93. 3-hydroxyacyl-CoA dehydrogenase (3-oxohexadecanoyl-CoA) (HACD7), EC 1.1.1.35
   3-oxopalmitoyl-CoA(4-) + proton + Nicotinamide adenine dinucleotide - reduced <=> (S)-3-Hydroxyhexadecanoyl-CoA + Nicotinamide adenine dinucleotide  (cytosol)
   Genes: ((IGS_RS05410 or WP_000486346.1) and IGS_RS05410) or (IGS_RS05410 or WP_000486346.1)
   MetaNetX MNXR2906

94. 3-hydroxyacyl-CoA dehydratase (3-hydroxyhexadecanoyl-CoA) (ECOAH7), EC 4.2.1.17
   (S)-3-Hydroxyhexadecanoyl-CoA <=> Water + trans-Hexadec-2-enoyl-CoA  (cytosol)
   Genes: WP_000914186.1 or WP_000911295.1 or WP_000025005.1 or WP_000454172.1 or IGS_RS02930
   MetaNetX MNXR1871

95. 3-hydroxyadipyl-CoA dehydrogenase (NADH) (HADPCOADH3), EC 1.1.1.35
   (3S)-3-Hydroxyadipyl-CoA + Nicotinamide adenine dinucleotide => proton + Nicotinamide adenine dinucleotide - reduced + 3-Oxoadipyl-CoA  (cytosol)
   Genes: ((IGS_RS05410 or WP_000486346.1) and IGS_RS05410) or (IGS_RS05410 or WP_000486346.1)
   MetaNetX MNXR60328

96. beta-ketoacyl-ACP synthase (KAS14), EC 2.3.1.41
   Acetyl-ACP + proton + Malonyl-[acyl-carrier protein] => acyl carrier protein + Acetoacetyl-ACP + Carbon dioxide  (cytosol)
   Genes: IGS_RS22975 and IGS_RS22980
   MetaNetX MNXR83172

97. 3-oxoacyl-[acyl-carrier-protein] reductase (n-C4:0) (3OAR40), EC 1.1.1.100
   Acetoacetyl-ACP + proton + Nicotinamide adenine dinucleotide phosphate - reduced <=> (3R)-3-Hydroxyacyl-[acyl-carrier protein] + Nicotinamide adenine dinucleotide phosphate  (cytosol)
   Genes: IGS_RS08810 or IGS_RS26515 or IGS_RS19225 or IGS_RS00420 or IGS_RS03425 or IGS_RS13495 or IGS_RS15065
   MetaNetX MNXR74285

98. 3-hydroxyacyl-[acyl-carrier-protein] dehydratase (n-C4:0) (3HAD40), EC 4.2.1.59
   (3R)-3-Hydroxyacyl-[acyl-carrier protein] => But-2-enoyl-[acyl-carrier protein] + Water  (cytosol)
   MetaNetX MNXR71008

99. enoyl-[acyl-carrier-protein] reductase (NADH) (n-C4:0) (EAR40x), EC 1.3.1.9
   But-2-enoyl-[acyl-carrier protein] + proton + Nicotinamide adenine dinucleotide - reduced => Butyryl-ACP (n-C4:0ACP) + Nicotinamide adenine dinucleotide  (cytosol)
   Genes: IGS_RS23200

100. 3-oxoacyl-[acyl-carrier-protein] synthase (n-C6:0) (3OAS60), EC 2.3.1.41
   Butyryl-ACP (n-C4:0ACP) + proton + Malonyl-[acyl-carrier protein] => 3-Oxohexanoyl-[acyl-carrier protein] + acyl carrier protein + Carbon dioxide  (cytosol)
   Genes: IGS_RS22975 and IGS_RS22980
   MetaNetX MNXR81385

101. 3-oxoacyl-[acyl-carrier-protein] reductase (n-C6:0) (3OAR60), EC 1.1.1.100
   3-Oxohexanoyl-[acyl-carrier protein] + proton + Nicotinamide adenine dinucleotide phosphate - reduced <=> (R)-3-Hydroxyhexanoyl-[acyl-carrier protein] + Nicotinamide adenine dinucleotide phosphate  (cytosol)
   Genes: IGS_RS03425 or IGS_RS00420 or IGS_RS13495 or IGS_RS15065 or IGS_RS19225 or IGS_RS08810 or IGS_RS26515
   MetaNetX MNXR68190

102. 3-hydroxyacyl-[acyl-carrier-protein] dehydratase (n-C6:0) (3HAD60), EC 4.2.1.59
   (R)-3-Hydroxyhexanoyl-[acyl-carrier protein] => Water + trans-Hex-2-enoyl-[acyl-carrier protein]  (cytosol)
   MetaNetX MNXR68177

103. enoyl-[acyl-carrier-protein] reductase (NADH) (n-C6:0) (EAR60x), EC 1.3.1.9
   proton + Nicotinamide adenine dinucleotide - reduced + trans-Hex-2-enoyl-[acyl-carrier protein] => Hexanoyl-ACP (n-C6:0ACP) + Nicotinamide adenine dinucleotide  (cytosol)
   Genes: IGS_RS23200
   MetaNetX MNXR68780

104. 3-oxoacyl-[acyl-carrier-protein] synthase (n-C8:0) (3OAS80), EC 2.3.1.41
   proton + Hexanoyl-ACP (n-C6:0ACP) + Malonyl-[acyl-carrier protein] => 3-Oxooctanoyl-[acyl-carrier protein] + acyl carrier protein + Carbon dioxide  (cytosol)
   Genes: IGS_RS22980 and IGS_RS22975
   MetaNetX MNXR81386

105. 3-oxoacyl-[acyl-carrier-protein] reductase (n-C8:0) (3OAR80), EC 1.1.1.100
   3-Oxooctanoyl-[acyl-carrier protein] + proton + Nicotinamide adenine dinucleotide phosphate - reduced <=> (R)-3-Hydroxyoctanoyl-[acyl-carrier protein] + Nicotinamide adenine dinucleotide phosphate  (cytosol)
   Genes: IGS_RS08810 or IGS_RS26515 or IGS_RS19225 or IGS_RS13495 or IGS_RS15065 or IGS_RS03425 or IGS_RS00420
   MetaNetX MNXR68191

106. 3-hydroxyacyl-[acyl-carrier-protein] dehydratase (n-C8:0) (3HAD80), EC 4.2.1.59
   (R)-3-Hydroxyoctanoyl-[acyl-carrier protein] => Water + trans-Oct-2-enoyl-[acyl-carrier protein]  (cytosol)
   MetaNetX MNXR68178

107. enoyl-[acyl-carrier-protein] reductase (NADH) (n-C8:0) (EAR80x), EC 1.3.1.9
   proton + Nicotinamide adenine dinucleotide - reduced + trans-Oct-2-enoyl-[acyl-carrier protein] => Nicotinamide adenine dinucleotide + Octanoyl-ACP (n-C8:0ACP)  (cytosol)
   Genes: IGS_RS23200
   MetaNetX MNXR68782

108. 3-oxoacyl-[acyl-carrier-protein] synthase (n-C10:0) (3OAS100), EC 2.3.1.41
   proton + Malonyl-[acyl-carrier protein] + Octanoyl-ACP (n-C8:0ACP) => 3-Oxodecanoyl-[acyl-carrier protein] + acyl carrier protein + Carbon dioxide  (cytosol)
   Genes: IGS_RS22980 and IGS_RS22975
   MetaNetX MNXR81380

109. 3-oxoacyl-[acyl-carrier-protein] reductase (n-C10:0) (3OAR100), EC 1.1.1.100
   3-Oxodecanoyl-[acyl-carrier protein] + proton + Nicotinamide adenine dinucleotide phosphate - reduced <=> (R)-3-Hydroxydecanoyl-[acyl-carrier protein] + Nicotinamide adenine dinucleotide phosphate  (cytosol)
   Genes: IGS_RS19225 or IGS_RS08810 or IGS_RS26515 or IGS_RS00420 or IGS_RS03425 or IGS_RS13495 or IGS_RS15065
   MetaNetX MNXR68183

110. 3-hydroxyacyl-[acyl-carrier-protein] dehydratase (n-C10:0) (3HAD100), EC 4.2.1.59
   (R)-3-Hydroxydecanoyl-[acyl-carrier protein] => Water + trans-Dec-2-enoyl-[acyl-carrier protein]  (cytosol)
   MetaNetX MNXR68167

111. enoyl-[acyl-carrier-protein] reductase (NADH) (n-C10:0) (EAR100x), EC 1.3.1.9
   proton + Nicotinamide adenine dinucleotide - reduced + trans-Dec-2-enoyl-[acyl-carrier protein] => Decanoyl-ACP (n-C10:0ACP) + Nicotinamide adenine dinucleotide  (cytosol)
   Genes: IGS_RS23200
   MetaNetX MNXR68768

112. 3-oxoacyl-[acyl-carrier-protein] synthase (n-C12:0) (3OAS120), EC 2.3.1.41
   Decanoyl-ACP (n-C10:0ACP) + proton + Malonyl-[acyl-carrier protein] => 3-Oxododecanoyl-[acyl-carrier protein] + acyl carrier protein + Carbon dioxide  (cytosol)
   Genes: IGS_RS22980 and IGS_RS22975
   MetaNetX MNXR81381

113. 3-oxoacyl-[acyl-carrier-protein] reductase (n-C12:0) (3OAR120), EC 1.1.1.100
   3-Oxododecanoyl-[acyl-carrier protein] + proton + Nicotinamide adenine dinucleotide phosphate - reduced <=> (R)-3-Hydroxydodecanoyl-[acyl-carrier protein] + Nicotinamide adenine dinucleotide phosphate  (cytosol)
   Genes: IGS_RS15065 or IGS_RS13495 or IGS_RS03425 or IGS_RS00420 or IGS_RS19225 or IGS_RS26515 or IGS_RS08810
   MetaNetX MNXR68184

114. 3-hydroxyacyl-[acyl-carrier-protein] dehydratase (n-C12:0) (3HAD120), EC 4.2.1.59
   (R)-3-Hydroxydodecanoyl-[acyl-carrier protein] => Water + trans-Dodec-2-enoyl-[acyl-carrier protein]  (cytosol)
   MetaNetX MNXR68168

115. enoyl-[acyl-carrier-protein] reductase (NADH) (n-C12:0) (EAR120x), EC 1.3.1.9
   proton + Nicotinamide adenine dinucleotide - reduced + trans-Dodec-2-enoyl-[acyl-carrier protein] => Dodecanoyl-ACP (n-C12:0ACP) + Nicotinamide adenine dinucleotide  (cytosol)
   Genes: IGS_RS23200
   MetaNetX MNXR68770

116. 3-oxoacyl-[acyl-carrier-protein] synthase (n-C14:0) (3OAS140), EC 2.3.1.41
   Dodecanoyl-ACP (n-C12:0ACP) + proton + Malonyl-[acyl-carrier protein] => 3-Oxotetradecanoyl-[acyl-carrier protein] + acyl carrier protein + Carbon dioxide  (cytosol)
   Genes: IGS_RS22975 and IGS_RS22980
   MetaNetX MNXR81382

117. 3-oxoacyl-[acyl-carrier-protein] reductase (n-C14:0) (3OAR140), EC 1.1.1.100
   3-Oxotetradecanoyl-[acyl-carrier protein] + proton + Nicotinamide adenine dinucleotide phosphate - reduced <=> (R)-3-Hydroxytetradecanoyl-[acyl-carrier protein] + Nicotinamide adenine dinucleotide phosphate  (cytosol)
   Genes: IGS_RS03425 or IGS_RS00420 or IGS_RS13495 or IGS_RS15065 or IGS_RS08810 or IGS_RS26515 or IGS_RS19225
   MetaNetX MNXR68185

118. 3-hydroxyacyl-[acyl-carrier-protein] dehydratase (n-C14:0) (3HAD140), EC 4.2.1.59
   (R)-3-Hydroxytetradecanoyl-[acyl-carrier protein] => Water + trans-Tetradec-2-enoyl-[acyl-carrier protein]  (cytosol)
   MetaNetX MNXR68170

119. enoyl-[acyl-carrier-protein] reductase (NADH) (n-C14:0) (EAR140x), EC 1.3.1.9
   proton + Nicotinamide adenine dinucleotide - reduced + trans-Tetradec-2-enoyl-[acyl-carrier protein] => Myristoyl-ACP (n-C14:0ACP) + Nicotinamide adenine dinucleotide  (cytosol)
   Genes: IGS_RS23200
   MetaNetX MNXR68773

120. 3-oxoacyl-[acyl-carrier-protein] synthase (n-C16:0) (3OAS160), EC 2.3.1.41
   proton + Malonyl-[acyl-carrier protein] + Myristoyl-ACP (n-C14:0ACP) => 3-Oxohexadecanoyl-[acyl-carrier protein] + acyl carrier protein + Carbon dioxide  (cytosol)
   Genes: IGS_RS22980 and IGS_RS22975
   MetaNetX MNXR81383

121. 3-oxoacyl-[acyl-carrier-protein] reductase (n-C16:0) (3OAR160), EC 1.1.1.100
   3-Oxohexadecanoyl-[acyl-carrier protein] + proton + Nicotinamide adenine dinucleotide phosphate - reduced <=> R-3-hydroxypalmitoyl-[acyl-carrier protein] + Nicotinamide adenine dinucleotide phosphate  (cytosol)
   Genes: IGS_RS15065 or IGS_RS13495 or IGS_RS03425 or IGS_RS00420 or IGS_RS26515 or IGS_RS08810 or IGS_RS19225
   MetaNetX MNXR68186

122. 3-hydroxyacyl-[acyl-carrier-protein] dehydratase (n-C16:0) (3HAD160), EC 4.2.1.59
   R-3-hydroxypalmitoyl-[acyl-carrier protein] => Water + trans-Hexadec-2-enoyl-[acyl-carrier protein]  (cytosol)
   MetaNetX MNXR68172

123. enoyl-[acyl-carrier-protein] reductase (NADH) (n-C16:0) (EAR160x), EC 1.3.1.9
   proton + Nicotinamide adenine dinucleotide - reduced + trans-Hexadec-2-enoyl-[acyl-carrier protein] => Nicotinamide adenine dinucleotide + Palmitoyl-ACP (n-C16:0ACP)  (cytosol)
   Genes: IGS_RS23200
   MetaNetX MNXR74372

124. 3-oxoacyl-[acyl-carrier-protein] synthase (n-C18:0) (3OAS180), EC 2.3.1.41
   proton + Malonyl-[acyl-carrier protein] + Palmitoyl-ACP (n-C16:0ACP) => 3-Oxooctadecanoyl-[acyl-carrier protein] + acyl carrier protein + Carbon dioxide  (cytosol)
   Genes: IGS_RS22975 and IGS_RS22980
   MetaNetX MNXR79893

125. 3-oxoacyl-[acyl-carrier-protein] reductase (n-C18:0) (3OAR180), EC 1.1.1.100
   3-Oxooctadecanoyl-[acyl-carrier protein] + proton + Nicotinamide adenine dinucleotide phosphate - reduced <=> (R)-3-Hydroxyoctadecanoyl-[acyl-carrier protein] + Nicotinamide adenine dinucleotide phosphate  (cytosol)
   Genes: IGS_RS15065 or IGS_RS13495 or IGS_RS00420 or IGS_RS03425 or IGS_RS19225 or IGS_RS08810 or IGS_RS26515
   MetaNetX MNXR27735

126. 3-hydroxyacyl-[acyl-carrier-protein] dehydratase (n-C18:0) (3HAD180), EC 4.2.1.59
   (R)-3-Hydroxyoctadecanoyl-[acyl-carrier protein] => Water + trans-octadec-2-enoyl-[acyl-carrier protein]  (cytosol)
   MetaNetX MNXR27736

127. enoyl-[acyl-carrier-protein] reductase (NADH) (n-C18:0) (EAR180x), EC 1.3.1.9
   proton + Nicotinamide adenine dinucleotide - reduced + trans-octadec-2-enoyl-[acyl-carrier protein] => Nicotinamide adenine dinucleotide + Octadecanoyl-ACP (n-C18:0ACP)  (cytosol)
   Genes: IGS_RS23200
   MetaNetX MNXR27738

128. Palmitoyl Coenzyme A Hydrolase (RE0578C)
   docosanoylcoa + Water <=> Coenzyme A + Behenic acid + proton  (cytosol)
   Genes: IGS_RS28135 or WP_000053341.1
   MetaNetX MNXR103463

129. Palmitoyl Coenzyme A Hydrolase (RE0579C), EC 3.1.2.2
   Water + tetracosanoyl-CoA (n-C24:0CoA) <=> Coenzyme A + proton + lignocerate  (cytosol)
   Genes: WP_000053341.1 or IGS_RS28135

130. RE3237 (RE3237C)
   Water + nervonyl coenzyme A <=> Coenzyme A + proton + nervonate  (cytosol)
   Genes: WP_000053341.1 or IGS_RS28135
   MetaNetX MNXR103843

131. RE3238 (RE3238C)
   11-cis-eicosenoyl-CoA + Water <=> Eicosenoic acid + Coenzyme A + proton  (cytosol)
   Genes: WP_000053341.1 or IGS_RS28135
   MetaNetX MNXR103844

132. RE3239 (RE3239C)
   cis-13-docosenoyl-CoA + Water <=> Coenzyme A + docosenoic acid (C22:1) + proton  (cytosol)
   Genes: IGS_RS28135 or WP_000053341.1
   MetaNetX MNXR103845